blankName (saracardoso/Metabolic_Models): Glycerolipid metabolism
Organism: Homo sapiens
74 reactions and 66 genes.

1. MAR00453, EC 1.1.1.1, 1.1.1.2, 1.1.1.21, 1.1.1.72
   glyceraldehyde + H+ + NADPH <-> glycerol + NADP+  (cytosol)
   Genes: AKR1B1 or AKR1A1 or ADH6 or ADH1A or ADH7 or ADH1B or ADH5 or AKR1B10 or ADH4 or ADH1C
   Evidence: PMID 11716357, 6753936, 6815419, 8916913, 9693960

2. MAR00456, EC 1.2.1.3
   glyceraldehyde + H2O + NAD+ -> glycerate + 2 H+ + NADH  (cytosol)
   Genes: ALDH3A2 or ALDH2 or ALDH1B1 or ALDH9A1 or ALDH7A1
   Evidence: PMID 12705826, 170276, 6189823, 6285247, 8155713 Closed in the default model.

3. MAR00458, EC 1.1.1.1, 1.1.1.2, 1.1.1.21, 1.1.1.72
   glycerol + NADP+ -> glyceraldehyde + H+ + NADPH  (mitochondria)
   Genes: AKR1B1 or AKR1A1 or ADH6 or ADH1A or ADH7 or ADH1B or ADH5 or AKR1B10 or ADH4 or ADH1C
   Evidence: PMID 11716357, 6753936, 6815419, 8916913, 9693960

4. MAR00459, EC 1.2.1.3
   glyceraldehyde + H2O + NAD+ -> glycerate + 2 H+ + NADH  (mitochondria)
   Genes: ALDH3A2 or ALDH2 or ALDH1B1 or ALDH9A1 or ALDH7A1
   Evidence: PMID 12705826, 170276, 6189823, 6285247, 8155713

5. MAR00486, EC 2.3.1.15
   lauroyl-CoA + sn-glycerol-3-phosphate -> 1-acylglycerol-3P-laur + CoA  (cytosol)
   Genes: GPAM or GPAT3 or GPAT4 or GPAT2
   Evidence: PMID 12573444, 17170135, 17389595 Closed in the default model.

6. MAR00487, EC 2.3.1.15
   sn-glycerol-3-phosphate + tridecanoyl-CoA -> 1-acylglycerol-3P-tridec + CoA  (cytosol)
   Genes: GPAM or GPAT3 or GPAT4 or GPAT2
   Evidence: PMID 12573444, 17170135, 17389595 Closed in the default model.

7. MAR00488, EC 2.3.1.15
   myristoyl-CoA + sn-glycerol-3-phosphate -> 1-acylglycerol-3P-myrist + CoA  (cytosol)
   Genes: GPAM or GPAT3 or GPAT4 or GPAT2
   Evidence: PMID 12573444, 17170135, 17389595 Closed in the default model.

8. MAR00489, EC 2.3.1.15
   (9E)-tetradecenoyl-CoA + sn-glycerol-3-phosphate -> 1-acylglycerol-3P-9-tetrade + CoA  (cytosol)
   Genes: GPAM or GPAT3 or GPAT4 or GPAT2
   Evidence: PMID 12573444, 17170135, 17389595 Closed in the default model.

9. MAR00490, EC 2.3.1.15
   (7Z)-tetradecenoyl-CoA + sn-glycerol-3-phosphate -> 1-acylglycerol-3P-7-tetrade + CoA  (cytosol)
   Genes: GPAM or GPAT3 or GPAT4 or GPAT2
   Evidence: PMID 12573444, 17170135, 17389595 Closed in the default model.

10. MAR00491, EC 2.3.1.15
   5-tetradecenoyl-CoA + sn-glycerol-3-phosphate -> 1-acylglycerol-3P-5-tetrade + CoA  (cytosol)
   Genes: GPAM or GPAT3 or GPAT4 or GPAT2
   Evidence: PMID 12573444, 17170135, 17389595 Closed in the default model.

11. MAR00492, EC 2.3.1.15
   pentadecanoyl-CoA + sn-glycerol-3-phosphate -> 1-acylglycerol-3P-pentade + CoA  (cytosol)
   Genes: GPAM or GPAT3 or GPAT4 or GPAT2
   Evidence: PMID 12573444, 17170135, 17389595 Closed in the default model.

12. MAR00493, EC 2.3.1.15
   palmitoyl-CoA + sn-glycerol-3-phosphate -> 1-acylglycerol-3P-palm + CoA  (cytosol)
   Genes: GPAM or GPAT3 or GPAT4 or GPAT2
   Evidence: PMID 12573444, 17170135, 17389595 Closed in the default model.

13. MAR00494, EC 2.3.1.15
   palmitoleoyl-CoA + sn-glycerol-3-phosphate -> 1-acylglycerol-3P-palmn + CoA  (cytosol)
   Genes: GPAM or GPAT3 or GPAT4 or GPAT2
   Evidence: PMID 12573444, 17170135, 17389595 Closed in the default model.

14. MAR00495, EC 2.3.1.15
   7-hexadecenoyl-CoA + sn-glycerol-3-phosphate -> 1-acylglycerol-3P-7-hexade + CoA  (cytosol)
   Genes: GPAM or GPAT3 or GPAT4 or GPAT2
   Evidence: PMID 12573444, 17170135, 17389595 Closed in the default model.

15. MAR00496, EC 2.3.1.15
   heptadecanoyl-CoA + sn-glycerol-3-phosphate -> 1-acylglycerol-3P-heptade + CoA  (cytosol)
   Genes: GPAM or GPAT3 or GPAT4 or GPAT2
   Evidence: PMID 12573444, 17170135, 17389595 Closed in the default model.

16. MAR00497, EC 2.3.1.15
   (10Z)-heptadecenoyl-CoA + sn-glycerol-3-phosphate -> 1-acylglycerol-3P-10-heptade + CoA  (cytosol)
   Genes: GPAM or GPAT3 or GPAT4 or GPAT2
   Evidence: PMID 12573444, 17170135, 17389595 Closed in the default model.

17. MAR00498, EC 2.3.1.15
   9-heptadecenoyl-CoA + sn-glycerol-3-phosphate -> 1-acylglycerol-3P-9-heptade + CoA  (cytosol)
   Genes: GPAM or GPAT3 or GPAT4 or GPAT2
   Evidence: PMID 12573444, 17170135, 17389595 Closed in the default model.

18. MAR00499, EC 2.3.1.15
   sn-glycerol-3-phosphate + stearoyl-CoA -> 1-acylglycerol-3P-stea + CoA  (cytosol)
   Genes: GPAM or GPAT3 or GPAT4 or GPAT2
   Evidence: PMID 12573444, 17170135, 17389595 Closed in the default model.

19. MAR00500, EC 2.3.1.15
   (13Z)-octadecenoyl-CoA + sn-glycerol-3-phosphate -> 1-acylglycerol-3P-13-octade + CoA  (cytosol)
   Genes: GPAM or GPAT3 or GPAT4 or GPAT2
   Evidence: PMID 12573444, 17170135, 17389595 Closed in the default model.

20. MAR00501, EC 2.3.1.15
   cis-vaccenoyl-CoA + sn-glycerol-3-phosphate -> 1-acylglycerol-3P-cis-vac + CoA  (cytosol)
   Genes: GPAM or GPAT3 or GPAT4 or GPAT2
   Evidence: PMID 12573444, 17170135, 17389595 Closed in the default model.

21. MAR00502, EC 2.3.1.15
   oleoyl-CoA + sn-glycerol-3-phosphate -> 1-acylglycerol-3P-ol + CoA  (cytosol)
   Genes: GPAM or GPAT3 or GPAT4 or GPAT2
   Evidence: PMID 12573444, 17170135, 17389595 Closed in the default model.

22. MAR00503, EC 2.3.1.15
   (9E)-octadecenoyl-CoA + sn-glycerol-3-phosphate -> 1-acylglycerol-3P-9-octade + CoA  (cytosol)
   Genes: GPAM or GPAT3 or GPAT4 or GPAT2
   Evidence: PMID 12573444, 17170135, 17389595 Closed in the default model.

23. MAR00504, EC 2.3.1.15
   (7Z)-octadecenoyl-CoA + sn-glycerol-3-phosphate -> 1-acylglycerol-3P-7-octade + CoA  (cytosol)
   Genes: GPAM or GPAT3 or GPAT4 or GPAT2
   Evidence: PMID 12573444, 17170135, 17389595 Closed in the default model.

24. MAR00505, EC 2.3.1.15
   (6Z,9Z)-octadecadienoyl-CoA + sn-glycerol-3-phosphate -> 1-acylglycerol-3P-6,9-octa + CoA  (cytosol)
   Genes: GPAM or GPAT3 or GPAT4 or GPAT2
   Evidence: PMID 12573444, 17170135, 17389595 Closed in the default model.

25. MAR00506, EC 2.3.1.15
   nonadecanoyl-CoA + sn-glycerol-3-phosphate -> 1-acylglycerol-3P-nanode + CoA  (cytosol)
   Genes: GPAM or GPAT3 or GPAT4 or GPAT2 Closed in the default model.

26. MAR00507, EC 2.3.1.15
   eicosanoyl-CoA + sn-glycerol-3-phosphate -> 1-acylglycerol-3P-eico + CoA  (cytosol)
   Genes: GPAM or GPAT3 or GPAT4 or GPAT2
   Evidence: PMID 12573444, 17170135, 17389595 Closed in the default model.

27. MAR00508, EC 2.3.1.15
   (13Z)-eicosenoyl-CoA + sn-glycerol-3-phosphate -> 1-acylglycerol-3P-13-eicose + CoA  (cytosol)
   Genes: GPAM or GPAT3 or GPAT4 or GPAT2
   Evidence: PMID 12573444, 17170135, 17389595 Closed in the default model.

28. MAR00509, EC 2.3.1.15
   (11Z)-eicosenoyl-CoA + sn-glycerol-3-phosphate -> 1-acylglycerol-3P-11-eico + CoA  (cytosol)
   Genes: GPAM or GPAT3 or GPAT4 or GPAT2
   Evidence: PMID 12573444, 17170135, 17389595 Closed in the default model.

29. MAR00510, EC 2.3.1.15
   9-eicosenoyl-CoA + sn-glycerol-3-phosphate -> 1-acylglycerol-3P-9-eicose + CoA  (cytosol)
   Genes: GPAM or GPAT3 or GPAT4 or GPAT2
   Evidence: PMID 12573444, 17170135, 17389595 Closed in the default model.

30. MAR00511, EC 2.3.1.15
   (8Z,11Z)-eicosadienoyl-CoA + sn-glycerol-3-phosphate -> 1-acylglycerol-3P-8,11-eico + CoA  (cytosol)
   Genes: GPAM or GPAT3 or GPAT4 or GPAT2
   Evidence: PMID 12573444, 17170135, 17389595 Closed in the default model.

31. MAR00512, EC 2.3.1.15
   (5Z,8Z,11Z)-eicosatrienoyl-CoA + sn-glycerol-3-phosphate -> 1-acylglycerol-3P-5,8,11-eico + CoA  (cytosol)
   Genes: GPAM or GPAT3 or GPAT4 or GPAT2
   Evidence: PMID 12573444, 17170135, 17389595 Closed in the default model.

32. MAR00513, EC 2.3.1.15
   heneicosanoyl-CoA + sn-glycerol-3-phosphate -> 1-acylglycerol-3P-heneico + CoA  (cytosol)
   Genes: GPAM or GPAT3 or GPAT4 or GPAT2 Closed in the default model.

33. MAR00514, EC 2.3.1.15
   docosanoyl-CoA + sn-glycerol-3-phosphate -> 1-acylglycerol-3P-docosa + CoA  (cytosol)
   Genes: GPAM or GPAT3 or GPAT4 or GPAT2
   Evidence: PMID 12573444, 17170135, 17389595 Closed in the default model.

34. MAR00515, EC 2.3.1.15
   (13Z)-docosenoyl-CoA + sn-glycerol-3-phosphate -> 1-acylglycerol-3P-13-docose + CoA  (cytosol)
   Genes: GPAM or GPAT3 or GPAT4 or GPAT2
   Evidence: PMID 12573444, 17170135, 17389595 Closed in the default model.

35. MAR00516, EC 2.3.1.15
   (11Z)-docosenoyl-CoA + sn-glycerol-3-phosphate -> 1-acylglycerol-3P-11-docose + CoA  (cytosol)
   Genes: GPAM or GPAT3 or GPAT4 or GPAT2
   Evidence: PMID 12573444, 17170135, 17389595 Closed in the default model.

36. MAR00517, EC 2.3.1.15
   sn-glycerol-3-phosphate + tricosanoyl-CoA -> 1-acylglycerol-3P-trico + CoA  (cytosol)
   Genes: GPAM or GPAT3 or GPAT4 or GPAT2
   Evidence: PMID 12573444, 17170135, 17389595 Closed in the default model.

37. MAR00518, EC 2.3.1.15
   sn-glycerol-3-phosphate + tetracosanoyl-CoA -> 1-acylglycerol-3P-tetraco + CoA  (cytosol)
   Genes: GPAM or GPAT3 or GPAT4 or GPAT2
   Evidence: PMID 12573444, 17170135, 17389595 Closed in the default model.

38. MAR00519, EC 2.3.1.15
   (15Z)-tetracosenoyl-CoA + sn-glycerol-3-phosphate -> 1-acylglycerol-3P-15-tetra + CoA  (cytosol)
   Genes: GPAM or GPAT3 or GPAT4 or GPAT2
   Evidence: PMID 12573444, 17170135, 17389595 Closed in the default model.

39. MAR00520, EC 2.3.1.15
   hexacosanoyl-CoA + sn-glycerol-3-phosphate -> 1-acylglycerol-3P-hexacosa + CoA  (cytosol)
   Genes: GPAM or GPAT3 or GPAT4 or GPAT2
   Evidence: PMID 12573444, 17170135, 17389595 Closed in the default model.

40. MAR00521, EC 2.3.1.15
   hexacosenoyl-CoA + sn-glycerol-3-phosphate -> 1-acylglycerol-3P-hexecose + CoA  (cytosol)
   Genes: GPAM or GPAT3 or GPAT4 or GPAT2
   Evidence: PMID 12573444, 17170135, 17389595 Closed in the default model.

41. MAR00522, EC 2.3.1.15
   linolenoyl-CoA + sn-glycerol-3-phosphate -> 1-acylglycerol-3P-linolen + CoA  (cytosol)
   Genes: GPAM or GPAT3 or GPAT4 or GPAT2
   Evidence: PMID 12573444, 17170135, 17389595 Closed in the default model.

42. MAR00523, EC 2.3.1.15
   (6Z,9Z,12Z,15Z)-octadecatetraenoyl-CoA + sn-glycerol-3-phosphate -> 1-acylglycerol-3P-6,9,12,15-octa + CoA  (cytosol)
   Genes: GPAM or GPAT3 or GPAT4 or GPAT2
   Evidence: PMID 12573444, 17170135, 17389595 Closed in the default model.

43. MAR00524, EC 2.3.1.15
   (8Z,11Z,14Z,17Z)-eicosatetraenoyl-CoA + sn-glycerol-3-phosphate -> 1-acylglycerol-3P-8,11,14,17-eico + CoA  (cytosol)
   Genes: GPAM or GPAT3 or GPAT4 or GPAT2
   Evidence: PMID 12573444, 17170135, 17389595 Closed in the default model.

44. MAR00525, EC 2.3.1.15
   (5Z,8Z,11Z,14Z,17Z)-eicosapentaenoyl-CoA + sn-glycerol-3-phosphate -> 1-acylglycerol-3P-5,8,11,14,17-eico + CoA  (cytosol)
   Genes: GPAM or GPAT3 or GPAT4 or GPAT2
   Evidence: PMID 12573444, 17170135, 17389595 Closed in the default model.

45. MAR00526, EC 2.3.1.15
   (7Z,10Z,13Z,16Z,19Z)-docosapentaenoyl-CoA + sn-glycerol-3-phosphate -> 1-acylglycerol-3P-7,10,13,16,19-docosa + CoA  (cytosol)
   Genes: GPAM or GPAT3 or GPAT4 or GPAT2
   Evidence: PMID 12573444, 17170135, 17389595 Closed in the default model.

46. MAR00527, EC 2.3.1.15
   (9Z,12Z,15Z,18Z,21Z)-tetracosapentaenoyl-CoA + sn-glycerol-3-phosphate -> 1-acylglycerol-3P-9,12,15,18,21-tetra + CoA  (cytosol)
   Genes: GPAM or GPAT3 or GPAT4 or GPAT2
   Evidence: PMID 12573444, 17170135, 17389595 Closed in the default model.

47. MAR00528, EC 2.3.1.15
   (6Z,9Z,12Z,15Z,18Z,21Z)-tetracosahexaenoyl-CoA + sn-glycerol-3-phosphate -> 1-acylglycerol-3P-6,9,12,15,18,21-tetra + CoA  (cytosol)
   Genes: GPAM or GPAT3 or GPAT4 or GPAT2
   Evidence: PMID 12573444, 17170135, 17389595 Closed in the default model.

48. MAR00529, EC 2.3.1.15
   (4Z,7Z,10Z,13Z,16Z,19Z)-docosahexaenoyl-CoA + sn-glycerol-3-phosphate -> 1-acylglycerol-3P-4,7,10,13,16,19-doco + CoA  (cytosol)
   Genes: GPAM or GPAT3 or GPAT4 or GPAT2
   Evidence: PMID 12573444, 17170135, 17389595 Closed in the default model.

49. MAR00530, EC 2.3.1.15
   (11Z,14Z,17Z)-eicosatrienoyl-CoA + sn-glycerol-3-phosphate -> 1-acylglycerol-3P-11,14,17-eico + CoA  (cytosol)
   Genes: GPAM or GPAT3 or GPAT4 or GPAT2
   Evidence: PMID 12573444, 17170135, 17389595 Closed in the default model.

50. MAR00531, EC 2.3.1.15
   13,16,19-docosatrienoyl-CoA + sn-glycerol-3-phosphate -> 1-acylglycerol-3P-13,16,19-doco + CoA  (cytosol)
   Genes: GPAM or GPAT3 or GPAT4 or GPAT2
   Evidence: PMID 12573444, 17170135, 17389595 Closed in the default model.

51. MAR00532, EC 2.3.1.15
   10,13,16,19-docosatetraenoyl-CoA + sn-glycerol-3-phosphate -> 1-acylglycerol-3P-10,13,16,19-doco + CoA  (cytosol)
   Genes: GPAM or GPAT3 or GPAT4 or GPAT2
   Evidence: PMID 12573444, 17170135, 17389595 Closed in the default model.

52. MAR00533, EC 2.3.1.15
   12,15,18,21-tetracosatetraenoyl-CoA + sn-glycerol-3-phosphate -> 1-acylglycerol-3P-12,15,18,21-tetra + CoA  (cytosol)
   Genes: GPAM or GPAT3 or GPAT4 or GPAT2
   Evidence: PMID 12573444, 17170135, 17389595 Closed in the default model.

53. MAR00534, EC 2.3.1.15
   linoleoyl-CoA + sn-glycerol-3-phosphate -> 1-acylglycerol-3P-lin + CoA  (cytosol)
   Genes: GPAM or GPAT3 or GPAT4 or GPAT2
   Evidence: PMID 12573444, 17170135, 17389595 Closed in the default model.

54. MAR00535, EC 2.3.1.15
   gamma-linolenoyl-CoA + sn-glycerol-3-phosphate -> 1-acylglycerol-3P-gamma-lin + CoA  (cytosol)
   Genes: GPAM or GPAT3 or GPAT4 or GPAT2
   Evidence: PMID 12573444, 17170135, 17389595 Closed in the default model.

55. MAR00536, EC 2.3.1.15
   dihomo-gamma-linolenoyl-CoA + sn-glycerol-3-phosphate -> 1-acylglycerol-3P-dihomo-gamma + CoA  (cytosol)
   Genes: GPAM or GPAT3 or GPAT4 or GPAT2
   Evidence: PMID 12573444, 17170135, 17389595 Closed in the default model.

56. MAR00537, EC 2.3.1.15
   arachidonyl-CoA + sn-glycerol-3-phosphate -> 1-acylglycerol-3P-arach + CoA  (cytosol)
   Genes: GPAM or GPAT3 or GPAT4 or GPAT2
   Evidence: PMID 12573444, 17170135, 17389595 Closed in the default model.

57. MAR00538, EC 2.3.1.15
   (7Z,10Z,13Z,16Z)-docosatetraenoyl-CoA + sn-glycerol-3-phosphate -> 1-acylglycerol-3P-7,10,13,16-docosa + CoA  (cytosol)
   Genes: GPAM or GPAT3 or GPAT4 or GPAT2
   Evidence: PMID 12573444, 17170135, 17389595 Closed in the default model.

58. MAR00539, EC 2.3.1.15
   (9Z,12Z,15Z,18Z)-tetracosatetraenoyl-CoA + sn-glycerol-3-phosphate -> 1-acylglycerol-3P-9,12,15,18-tetraco + CoA  (cytosol)
   Genes: GPAM or GPAT3 or GPAT4 or GPAT2
   Evidence: PMID 12573444, 17170135, 17389595 Closed in the default model.

59. MAR00540, EC 2.3.1.15
   (6Z,9Z,12Z,15Z,18Z)-tetracosapentaenoyl-CoA + sn-glycerol-3-phosphate -> 1-acylglycerol-3P-6,9,12,15,18-tetraco + CoA  (cytosol)
   Genes: GPAM or GPAT3 or GPAT4 or GPAT2
   Evidence: PMID 12573444, 17170135, 17389595 Closed in the default model.

60. MAR00541, EC 2.3.1.15
   (4Z,7Z,10Z,13Z,16Z)-docosapentaenoyl-CoA + sn-glycerol-3-phosphate -> 1-acylglycerol-3P-4,7,10,13,16-docosa + CoA  (cytosol)
   Genes: GPAM or GPAT3 or GPAT4 or GPAT2
   Evidence: PMID 12573444, 17170135, 17389595 Closed in the default model.

61. MAR00542, EC 2.3.1.15
   (11Z,14Z)-eicosadienoyl-CoA + sn-glycerol-3-phosphate -> 1-acylglycerol-3P-11,14-eicosa + CoA  (cytosol)
   Genes: GPAM or GPAT3 or GPAT4 or GPAT2
   Evidence: PMID 12573444, 17170135, 17389595 Closed in the default model.

62. MAR00543, EC 2.3.1.15
   (13Z,16Z)-docosadienoyl-CoA + sn-glycerol-3-phosphate -> 1-acylglycerol-3P-13,16-docosa + CoA  (cytosol)
   Genes: GPAM or GPAT3 or GPAT4 or GPAT2
   Evidence: PMID 12573444, 17170135, 17389595 Closed in the default model.

63. MAR00544, EC 2.3.1.15
   10,13,16-docosatrienoyl-CoA + sn-glycerol-3-phosphate -> 1-acylglycerol-3P-10,13,16-docosa + CoA  (cytosol)
   Genes: GPAM or GPAT3 or GPAT4 or GPAT2
   Evidence: PMID 12573444, 17170135, 17389595 Closed in the default model.

64. MAR00673, EC 2.7.1.94
   1-acylglycerol-LD-TG1 pool + ATP -> ADP + H+ + 1-acylglycerol-3P pool  (cytosol)
   Genes: AGK

65. MAR00588, EC 2.3.1.51
   1-acylglycerol-3P pool + acyl-CoA pool -> CoA + phosphatidate-LD-TAG pool  (cytosol)
   Genes: ABHD5 or AGPAT4 or MBOAT2 or AGPAT5 or AGPAT3 or AGPAT2 or MBOAT1 or LCLAT1 or AGPAT1
   Evidence: PMID 16620771 Closed in the default model.

66. MAR00596, EC 3.1.3.4
   H2O + phosphatidate-LD-TAG pool -> 1,2-diacylglycerol-LD-TAG pool + Pi  (cytosol)
   Genes: PLPP1 or LPIN2 or PLPPR2 or PLPPR4 or PLPPR3 or LPIN3 or LPIN1 or PLPP2 or PLPP5 or PLPP3 or PLPP4
   Evidence: PMID 15258914, 8403799 Closed in the default model.

67. MAR00674, EC 2.7.1.94
   1-acylglycerol-LD-PC pool + ATP -> ADP + H+ + 1-acylglycerol-3P pool  (cytosol)
   Genes: AGK

68. MAR00675, EC 2.7.1.94
   1-acylglycerol-LD-PE pool + ATP -> ADP + H+ + 1-acylglycerol-3P pool  (cytosol)
   Genes: AGK

69. MAR00676, EC 2.7.1.94
   1-acylglycerol-LD-PS pool + ATP -> ADP + H+ + 1-acylglycerol-3P pool  (cytosol)
   Genes: AGK

70. MAR00677, EC 2.7.1.94
   1-acylglycerol-LD-PI pool + ATP -> ADP + H+ + 1-acylglycerol-3P pool  (cytosol)
   Genes: AGK

71. MAR00678, EC 2.7.1.94
   1-acylglycerol-LD-SM pool + ATP -> ADP + H+ + 1-acylglycerol-3P pool  (cytosol)
   Genes: AGK

72. MAR04296, EC 4.2.3.2
   ethanolamine-phosphate + H2O -> acetaldehyde + H+ + NH3 + Pi  (cytosol)
   Genes: ETNPPL
   Evidence: PMID 5498429 Closed in the default model.

73. MAR04390, EC 3.1.3.1
   DHAP + H2O -> glycerone + Pi  (extracellular)
   Genes: ALPL or ALPP or ALPG or ALPI
   Evidence: PMID 1730777, 3042787 Closed in the default model.

74. MAR05254, EC 3.1.1.4
   H2O + PC-LD pool -> 2-lysolecithin pool + H+ + fatty acid pool  (lysosome)
   Genes: PLA2G10 or PLA2G3 or PLA2G4C or PLA2G4A or PLA2G2D or PLA2G12A or PLA2G5 or PLA2G12B or PLA2G2F or PLA2G4D or PLB1 or PLA2G4F or JMJD7-PLA2G4B or PLA2G1B or PLAAT3 or PLA2G6 or PLA2G2C or PLA2G4E or PLA2G2A or PLA2G2E or PLA2G4B
   Evidence: PMID 11275266, 14744027, 7356635 Closed in the default model.